Lactobacillus casei UW4 (Tjmoutinho/Lactobacillus): Retinol metabolism
Organism: Lacticaseibacillus casei UW4
4 reactions and 3 genes.
The model file names no subsystems; reactions are grouped by the subsystem or pathway that their identifiers have in BiGG, VMH, KEGG or MetaCyc, so a group may be only a fragment of its pathway.

- Palmitoyl-CoA + Retinol <-> CoA + Retinol palmitate in the cytosol. Palmitoyl-CoA:retinol O-acyltransferase (EC 2.3.1.76), encoded by 1051661_._3_._peg_._919.
- Retinol + Acyl-CoA <-> CoA + H+ + Retinyl ester in the cytosol. Acyl-CoA:retinol O-acyltransferase (EC 2.3.1.76), encoded by 1051661_._3_._peg_._919.
- NAD + Retinol <-> NADH + H+ + Retinal in the cytosol. Retinol:NAD+ oxidoreductase (EC 1.1.1.1, 1.1.1.105), encoded by 1051661_._3_._peg_._2146 or 1051661_._3_._peg_._678.
- Palmitoyl-CoA + 11-cis-Retinol <-> CoA + 11-cis-Retinyl palmitate in the cytosol. Palmitoyl-CoA:retinol O-acyltransferase (EC 2.3.1.76), encoded by 1051661_._3_._peg_._919.

Genes: 1051661_._3_._peg_._919, 1051661_._3_._peg_._2146, 1051661_._3_._peg_._678